Folate Metabolism in Bdellovibrio bacteriovorus W
Subsystem of EMBL GEMs Bdellovibrio bacteriovorus W, a genome-scale metabolic model of Bdellovibrio bacteriovorus W. It holds 9 reactions and 5 genes.
The model file names no subsystems; reactions are grouped by the subsystem or pathway that their identifiers have in BiGG, VMH, KEGG or MetaCyc, so a group may be only a fragment of its pathway.

- ATP + Formate + 5,6,7,8-Tetrahydrofolate -> 10-Formyltetrahydrofolate + ADP + Phosphate in the cytosol. Formate-tetrahydrofolate ligase (EC 6.3.4.3), encoded by WP_025309082.1.
- H2O + 5,10-Methenyltetrahydrofolate <-> 10-Formyltetrahydrofolate + H+ in the cytosol. Methenyltetrahydrofolate cyclohydrolase (EC 3.5.4.9), encoded by WP_025309082.1.
- Glycolaldehyde + H2O + Nicotinamide adenine dinucleotide -> Glycolate + 2 H+ + Nicotinamide adenine dinucleotide - reduced in the cytosol. Glycolaldehyde dehydrogenase (EC 1.2.1.21), encoded by WP_025308058.1.
- 5,10-Methylenetetrahydrofolate + Nicotinamide adenine dinucleotide phosphate <-> 5,10-Methenyltetrahydrofolate + Nicotinamide adenine dinucleotide phosphate - reduced in the cytosol. Methylenetetrahydrofolate dehydrogenase (NADP) (EC 1.5.1.5), encoded by WP_025309082.1.
- H2O + 5,10-Methenyltetrahydrofolate -> 5-Formyltetrahydrofolate + H+ in the cytosol. Tetrahydrofolate aminomethyltransferase (EC 2.1.2.10), encoded by WP_025308207.1.
- 5-Formyltetrahydrofolate + ATP -> ADP + 5,10-Methenyltetrahydrofolate + Phosphate in the cytosol. 5 formethyltetrahydrofolate cyclo ligase (EC 6.3.3.2), encoded by WP_025307573.1.
- 5,10-Methylenetetrahydrofolate + Nicotinamide adenine dinucleotide -> 5,10-Methenyltetrahydrofolate + Nicotinamide adenine dinucleotide - reduced in the cytosol. Methylenetetrahydrofolate dehydrogenase  NAD (EC 1.5.1.15), encoded by WP_025309082.1.
- 7,8-Dihydrofolate + Nicotinamide adenine dinucleotide phosphate <-> Nicotinamide adenine dinucleotide phosphate - reduced + Folate in the cytosol. Dihydrofolate reductase, encoded by WP_025309042.1.
- Nicotinamide adenine dinucleotide phosphate - reduced + Folate -> 7,8-Dihydrofolate + Nicotinamide adenine dinucleotide phosphate in the cytosol. Folate reductase (EC 1.5.1.3), encoded by WP_025309042.1.